One subsystem of Andres (Talon-Jost/SynCom), a genome-scale metabolic model of an organism or community that the file does not name: 35 reactions and 12 genes.

1. 2-phospho-D-glycerate hydro-lyase (phosphoenolpyruvate-forming), EC 4.2.1.11
   2-Phospho-D-glycerate <-> H2O + Phosphoenolpyruvate  (cytosol)
   Genes: gnl_DSMZ_unitig_0_quiver_consensus_1349908_1351194

2. ATP:pyruvate 2-O-phosphotransferase, EC 2.7.1.40
   H+ + ADP + Phosphoenolpyruvate -> Pyruvate + ATP  (cytosol)
   Genes: gnl_DSMZ_unitig_0_quiver_consensus_1862643_1861252 or gnl_DSMZ_unitig_0_quiver_consensus_5559125_5560558

3. GTP:pyruvate 2-O-phosphotransferase, EC 2.7.1.40
   H+ + Phosphoenolpyruvate + GDP -> Pyruvate + GTP  (cytosol)
   Genes: gnl_DSMZ_unitig_0_quiver_consensus_1862643_1861252 or gnl_DSMZ_unitig_0_quiver_consensus_5559125_5560558

4. CTP:pyruvate 2-O-phosphotransferase, EC 2.7.1.40
   H+ + Phosphoenolpyruvate + CDP -> Pyruvate + CTP  (cytosol)
   Genes: gnl_DSMZ_unitig_0_quiver_consensus_1862643_1861252 or gnl_DSMZ_unitig_0_quiver_consensus_5559125_5560558

5. CTP:D-fructose-6-phosphate 1-phosphotransferase, EC 2.7.1.11
   CTP + D-fructose-6-phosphate -> H+ + CDP + D-fructose-1,6-bisphosphate  (cytosol)

6. D-fructose-1,6-bisphosphate D-glyceraldehyde-3-phosphate-lyase (glycerone-phosphate-forming), EC 4.1.2.13, 4.1.2.7
   D-fructose-1,6-bisphosphate <-> Glycerone-phosphate + Glyceraldehyde3-phosphate  (cytosol)
   Genes: gnl_DSMZ_unitig_0_quiver_consensus_6549105_6548059

7. D-glyceraldehyde-3-phosphate aldose-ketose-isomerase, EC 5.3.1.1
   Glyceraldehyde3-phosphate <-> Glycerone-phosphate  (cytosol)
   Genes: gnl_DSMZ_unitig_0_quiver_consensus_938659_939411

8. Sedoheptulose 1,7-bisphosphate D-glyceraldehyde-3-phosphate-lyase, EC 4.1.2.13, 4.1.2.7
   Sedoheptulose 1,7-bisphosphate <-> Glycerone-phosphate + D-Erythrose4-phosphate  (cytosol)
   Genes: gnl_DSMZ_unitig_0_quiver_consensus_6549105_6548059

9. D-Fructose 1-phosphate D-glyceraldehyde-3-phosphate-lyase, EC 4.1.2.13, 4.1.2.7
   D-fructose-1-phosphate <-> Glycerone-phosphate + D-Glyceraldehyde  (cytosol)
   Genes: gnl_DSMZ_unitig_0_quiver_consensus_6549105_6548059

10. beta-D-fructose-1,6-bisphosphate D-glyceraldehyde-3-phosphate-lyase (glycerone-phosphate-forming), EC 4.1.2.13, 4.1.2.7
   1,6-di-O-phosphonato-beta-D-fructofuranose <-> Glycerone-phosphate + Glyceraldehyde3-phosphate  (cytosol)
   Genes: gnl_DSMZ_unitig_0_quiver_consensus_6549105_6548059

11. D-glyceraldehyde 3-phosphate:NADP+ oxidoreductase, EC 1.2.1.9
   H2O + NADP + Glyceraldehyde3-phosphate -> 2 H+ + NADPH + 3-Phosphoglycerate  (cytosol)
   Genes: gnl_DSMZ_unitig_0_quiver_consensus_240754_242169 or gnl_DSMZ_unitig_0_quiver_consensus_4062040_4060589

12. ATP:3-phospho-D-glycerate 1-phosphotransferase, EC 2.7.2.3
   ATP + 3-Phosphoglycerate <-> ADP + 1,3-Bisphospho-D-glycerate  (cytosol)
   Genes: gnl_DSMZ_unitig_0_quiver_consensus_6551165_6550011

13. D-Glyceraldehyde-3-phosphate:NAD+ oxidoreductase(phosphorylating), EC 1.2.1.12
   Phosphate + NAD + Glyceraldehyde3-phosphate <-> H+ + NADH + 1,3-Bisphospho-D-glycerate  (cytosol)
   Genes: gnl_DSMZ_unitig_0_quiver_consensus_2143366_2144766 or gnl_DSMZ_unitig_0_quiver_consensus_5284974_5285963 or gnl_DSMZ_unitig_0_quiver_consensus_6552226_6551234

14. 2-Phospho-D-glycerate 2,3-phosphomutase, EC 5.4.2.12
   2-Phospho-D-glycerate <-> 3-Phosphoglycerate  (cytosol)
   Genes: gnl_DSMZ_unitig_0_quiver_consensus_448960_447434

15. CTP:Sedoheptulose 7-phosphate 1-phosphotransferase, EC 2.7.1.11
   CTP + Sedoheptulose7-phosphate -> H+ + CDP + Sedoheptulose 1,7-bisphosphate  (cytosol)

16. CTP:D-Tagatose 6-phosphate 1-phosphotransferase, EC 2.7.1.11
   CTP + D-Tagatose 6-phosphate -> H+ + CDP + D-Tagatose 1,6-biphosphate  (cytosol)

17. CTP:D-fructose-6-phosphate 1-phosphotransferase, EC 2.7.1.11
   CTP + 6-O-phosphonato-beta-D-fructofuranose -> H+ + CDP + 1,6-di-O-phosphonato-beta-D-fructofuranose  (cytosol)

18. UTP:pyruvate 2-O-phosphotransferase, EC 2.7.1.40
   H+ + UDP + Phosphoenolpyruvate -> Pyruvate + UTP  (cytosol)
   Genes: gnl_DSMZ_unitig_0_quiver_consensus_1862643_1861252 or gnl_DSMZ_unitig_0_quiver_consensus_5559125_5560558

19. UTP:D-fructose-6-phosphate 1-phosphotransferase, EC 2.7.1.11
   UTP + D-fructose-6-phosphate -> H+ + UDP + D-fructose-1,6-bisphosphate  (cytosol)

20. UTP:Sedoheptulose 7-phosphate 1-phosphotransferase, EC 2.7.1.11
   UTP + Sedoheptulose7-phosphate -> H+ + UDP + Sedoheptulose 1,7-bisphosphate  (cytosol)

21. UTP:D-Tagatose 6-phosphate 1-phosphotransferase, EC 2.7.1.11
   UTP + D-Tagatose 6-phosphate -> H+ + UDP + D-Tagatose 1,6-biphosphate  (cytosol)

22. UTP:D-fructose-6-phosphate 1-phosphotransferase, EC 2.7.1.11
   UTP + 6-O-phosphonato-beta-D-fructofuranose -> H+ + UDP + 1,6-di-O-phosphonato-beta-D-fructofuranose  (cytosol)

23. ITP:pyruvate 2-O-phosphotransferase, EC 2.7.1.40
   H+ + Phosphoenolpyruvate + IDP -> Pyruvate + ITP  (cytosol)
   Genes: gnl_DSMZ_unitig_0_quiver_consensus_1862643_1861252 or gnl_DSMZ_unitig_0_quiver_consensus_5559125_5560558

24. ITP:D-fructose-6-phosphate 1-phosphotransferase, EC 2.7.1.11
   ITP + D-fructose-6-phosphate -> H+ + IDP + D-fructose-1,6-bisphosphate  (cytosol)

25. ITP:Sedoheptulose 7-phosphate 1-phosphotransferase, EC 2.7.1.11
   ITP + Sedoheptulose7-phosphate -> H+ + IDP + Sedoheptulose 1,7-bisphosphate  (cytosol)

26. ITP:D-Tagatose 6-phosphate 1-phosphotransferase, EC 2.7.1.11
   ITP + D-Tagatose 6-phosphate -> H+ + IDP + D-Tagatose 1,6-biphosphate  (cytosol)

27. ITP:D-fructose-6-phosphate 1-phosphotransferase, EC 2.7.1.11
   ITP + 6-O-phosphonato-beta-D-fructofuranose -> H+ + IDP + 1,6-di-O-phosphonato-beta-D-fructofuranose  (cytosol)

28. dATP:pyruvate 2-O-phosphotransferase, EC 2.7.1.40
   H+ + Phosphoenolpyruvate + dADP -> Pyruvate + dATP  (cytosol)
   Genes: gnl_DSMZ_unitig_0_quiver_consensus_1862643_1861252 or gnl_DSMZ_unitig_0_quiver_consensus_5559125_5560558

29. dGTP:pyruvate 2-O-phosphotransferase, EC 2.7.1.40
   H+ + Phosphoenolpyruvate + dGDP -> Pyruvate + dGTP  (cytosol)
   Genes: gnl_DSMZ_unitig_0_quiver_consensus_1862643_1861252 or gnl_DSMZ_unitig_0_quiver_consensus_5559125_5560558

30. NTP:pyruvate O2-phosphotransferase, EC 2.7.1.40
   H+ + Phosphoenolpyruvate + NDP -> Pyruvate + NTP  (cytosol)
   Genes: gnl_DSMZ_unitig_0_quiver_consensus_1862643_1861252 or gnl_DSMZ_unitig_0_quiver_consensus_5559125_5560558

31. ATP:D-fructose-6-phosphate 1-phosphotransferase, EC 2.7.1.11
   ATP + D-fructose-6-phosphate -> H+ + ADP + D-fructose-1,6-bisphosphate  (cytosol)

32. ATP:Sedoheptulose 7-phosphate 1-phosphotransferase, EC 2.7.1.11
   ATP + Sedoheptulose7-phosphate -> H+ + ADP + Sedoheptulose 1,7-bisphosphate  (cytosol)

33. ATP:D-tagatose-6-phosphate 1-phosphotransferase, EC 2.7.1.56
   ATP + D-Tagatose 6-phosphate -> H+ + ADP + D-Tagatose 1,6-biphosphate  (cytosol)

34. 3-Phospho-D-erythronate hydro-lyase, EC 4.2.1.11
   3-Phospho-D-erythronate <-> H2O + Phosphoenol-4-deoxy-3-tetrulosonate  (cytosol)
   Genes: gnl_DSMZ_unitig_0_quiver_consensus_1349908_1351194

35. ATP:D-fructose-6-phosphate 1-phosphotransferase, EC 2.7.1.11
   ATP + 6-O-phosphonato-beta-D-fructofuranose -> H+ + ADP + 1,6-di-O-phosphonato-beta-D-fructofuranose  (cytosol)

Subsystem: glycolysis IV (plant cytosol)